Fatty Acid Degradation in Janibacter terrae
Subsystem of 103817.8 (emmamglass/ProbioticsAndWomensHealth), a genome-scale metabolic model of Janibacter terrae. It holds 12 reactions and 52 genes.
The model file names no subsystems; reactions are grouped by the subsystem or pathway that their identifiers have in BiGG, VMH, KEGG or MetaCyc, so a group may be only a fragment of its pathway.
Gene identifiers with a prefix, such as jte:ASJ30_00595, appear to be sequence matches in KEGG and can belong to other species.

1. Acetyl-Coa C-Acyltransferase, Putative / 3-Ketoacyl-Coa Thiolase, Putative (rxn31210_c), EC 2.3.1.9
   2 Acetyl-CoA <-> Acetoacetyl-CoA + CoA  (cytosol)
   Genes: jte:ASJ30_00595 or jte:ASJ30_04350 or jte:ASJ30_13520 or jte:ASJ30_07165 or jte:ASJ30_02615 or reh:H16_A2148 or gom:D7316_02046 or jte:ASJ30_10975 or jte:ASJ30_13645 or jte:ASJ30_00310

2. Long-Chain-3-Hydroxyacyl-Coa Dehydrogenase (rxn27455_c), EC 1.1.1.211, 1.1.1.35
   NAD + (S)-3-Hydroxybutyryl-CoA <-> NADH + H+ + Acetoacetyl-CoA  (cytosol)
   Genes: pbor:BSF38_01979 or jte:ASJ30_00315

3. Butanoyl-CoA:oxygen 2-oxidoreductase (rxn31412_c), EC 1.3.3.6, 1.3.8.1, 1.3.99.-
   FAD + Butyryl-CoA <-> FADH2 + Crotonyl-CoA  (cytosol)
   Genes: vne:CFK40_02985 or jte:ASJ30_13765 or rpa:RPA1708 or mit:OCO_13430 or rpa:RPA1709 or fnu:FN1424 or jte:ASJ30_02545 or mrd:Mrad2831_3261 or jte:ASJ30_02600 or jte:ASJ30_13660 or ptb:DER53_04220 or rpa:RPA1710 or rha:RHA1_ro10306 or jte:ASJ30_07145 or fre:Franean1_4497 or pbf:CFX0092_A0395 or sje:AAV35_002160 or jte:ASJ30_00325 or ptx:ABW99_16560 or cdo:CDOO_09020 or dit:C3V38_08715

4. Probable Enoyl-Coa Hydratase/Isomerase (rxn34630_c), EC 4.2.1.-, 4.2.1.17, 4.2.1.55
   Crotonyl-CoA + H2O <-> (S)-3-Hydroxybutyryl-CoA  (cytosol)
   Genes: jte:ASJ30_13260 or jte:ASJ30_13905 or pbor:BSF38_01979 or jte:ASJ30_10165 or jte:ASJ30_13535 or dex:HWD60_13890 or dku:Desku_0502 or jte:ASJ30_13455 or sdf:ACG33_12435 or jte:ASJ30_00315 or ddh:Desde_1767 or dbr:Deba_0530

5. (S)-3-Hydroxybutanoyl-CoA 3-epimerase (rxn02345_c), EC 5.1.2.3
   (S)-3-Hydroxybutyryl-CoA <-> (R)-3-Hydroxybutanoyl-CoA  (cytosol)
   Genes: pbor:BSF38_01979 or jte:ASJ30_00315

6. Glutaryl-CoA:(acceptor) 2,3-oxidoreductase (decarboxylating) (rxn01802_c), EC 1.3.99.7
   Glutaryl-CoA + FAD + H+ <-> CO2 + Crotonyl-CoA + FADH2  (cytosol)
   Genes: jte:ASJ30_12660

7. cis,cis-3,6-Dodecadienoyl-CoA delta3-cis-delta2-trans-isomerase (rxn03254_c), EC 5.3.3.8
   cis,cis-3,6-Dodecadienoyl-CoA <-> trans,cis-Lauro-2,6-dienoyl-CoA  (cytosol)
   Genes: pbor:BSF38_01979

8. Lauroyl-CoA:(acceptor) 2,3-oxidoreductase (rxn31441_c), EC 1.3.3.6, 1.3.99.-, 1.3.99.13
   FADH2 + (2E)-Dodecenoyl-CoA -> Lauroyl-CoA + FAD  (cytosol)
   Genes: jte:ASJ30_13765 or rpa:RPA1708 or mit:OCO_13430 or rha:RHA1_ro08138 or rpa:RPA1709 or jte:ASJ30_02545 or mrd:Mrad2831_3261 or jte:ASJ30_02600 or jte:ASJ30_13660 or rpa:RPA1710 or rha:RHA1_ro10306 or jte:ASJ30_07145 or fre:Franean1_4497 or pbf:CFX0092_A0395 or jte:ASJ30_00325 or ptx:ABW99_16560 or cdo:CDOO_09020 or dit:C3V38_08715

9. Octanoyl-CoA:oxygen 2-oxidoreductase (rxn31439_c), EC 1.3.3.6, 1.3.99.-, 1.3.99.13
   FADH2 + (2E)-Octenoyl-CoA -> Octanoyl-CoA + FAD  (cytosol)
   Genes: jte:ASJ30_13765 or rpa:RPA1708 or mit:OCO_13430 or rha:RHA1_ro08138 or rpa:RPA1709 or jte:ASJ30_02545 or mrd:Mrad2831_3261 or jte:ASJ30_02600 or jte:ASJ30_13660 or rpa:RPA1710 or rha:RHA1_ro10306 or jte:ASJ30_07145 or fre:Franean1_4497 or pbf:CFX0092_A0395 or jte:ASJ30_00325 or ptx:ABW99_16560 or cdo:CDOO_09020 or dit:C3V38_08715

10. Decanoyl-CoA:(acceptor) 2,3-oxidoreductase (rxn31451_c), EC 1.3.3.6, 1.3.99.-, 1.3.99.13
   FADH2 + (2E)-Decenoyl-CoA -> Decanoyl-CoA + FAD  (cytosol)
   Genes: jte:ASJ30_13765 or rpa:RPA1708 or mit:OCO_13430 or rha:RHA1_ro08138 or rpa:RPA1709 or jte:ASJ30_02545 or mrd:Mrad2831_3261 or jte:ASJ30_02600 or jte:ASJ30_13660 or rpa:RPA1710 or rha:RHA1_ro10306 or jte:ASJ30_07145 or fre:Franean1_4497 or pbf:CFX0092_A0395 or jte:ASJ30_00325 or ptx:ABW99_16560 or cdo:CDOO_09020 or dit:C3V38_08715

11. primary_alcohol:NAD+ oxidoreductase (rxn05871_c), EC 1.1.1.1, 1.1.1.71
   1-Alcohol + NAD <-> NADH + H+ + RCHO  (cytosol)
   Genes: ica:Intca_0899 or tvo:TVG1348694 or hya:HY04AAS1_1631 or bxe:Bxe_B2518 or btk:BT9727_0165 or msm:MSMEG_6616

12. Aldehyde:NAD+ oxidoreductase (rxn15053_c), EC 1.2.1.3, 1.2.1.5
   H2O + NAD + RCHO <-> Fatty acid + NADH + 2 H+  (cytosol)
   Genes: sld:T261_0279